One subsystem of iTpar (maureencarey/paradigm), a genome-scale metabolic model of an organism or community that the file does not name: 54 reactions.
The model file names no subsystems; reactions are grouped by the subsystem or pathway that their identifiers have in BiGG, VMH, KEGG or MetaCyc, so a group may be only a fragment of its pathway.

- D-Glyceraldehyde + H+ + NADPH → Glycerol + NADP+ in the cytoplasm. Alcohol dehydrogenase  glycerol  NADP (EC 1.1.1.2, 1.1.1.21, 1.1.1.72, 1.1.1.372), no gene assigned.
- ATP + CoA + Octadecenoate (n-C18:1) → AMP + (11Z)-octadecenoyl-coa + Diphosphate in the cytoplasm. Long-chain acyl-CoA synthetase (18:1(11Z)), no gene assigned.
- ATP + CoA + Octadecenoate (18:1(9Z)) → AMP + (9Z)-octadecenoyl-coa + Diphosphate in the cytoplasm. Long-chain acyl-CoA synthetase (18:1(9Z)), no gene assigned.
- 0.01 1 2 Diacylglycerol yeast specific + 0.02 Decanoyl-CoA (n-C10:0CoA) + 0.06 Dodecanoyl-CoA (n-C12:0CoA) + 0.17 Hexadecenoyl-CoA (n-C16:1CoA) + 0.09 Octadecynoyl CoA n C182CoA + 0.24 Octadecenoyl-CoA (n-C18:1CoA) + 0.27 Palmitoyl-CoA (n-C16:0CoA) + 0.05 Stearoyl-CoA (n-C18:0CoA) + 0.1 Tetradecanoyl-CoA (n-C14:0CoA) → CoA + 0.01 Triglyceride yeast specific in the cytoplasm. Triglycerol synthesis, no gene assigned.
- ATP + CoA + Octadecanoate (n-C18:0) → AMP + Octadecanoyl-coa + Diphosphate in the cytoplasm. Long-chain acyl-CoA synthetase (18:0), no gene assigned.
- Oxidized ferredoxin + Monogalactosyldiacylglycerol (1-(9Z)-octadecenoyl,2-hexadecanoyl, 18:1(9Z)/16:0) + 4 NADPH + O2 → Reduced ferredoxin + 2 H2O + Monogalactosyldiacylglycerol (1-(9Z,12Z)-octadecadienoyl,2-hexadecanoyl, 18:2(9Z,12Z)/16:0) + 4 NADP+ in the cytoplasm. Omega-6 desaturase (18:2(9Z,12Z)/16:0) (MGDG), no gene assigned.
- Oxidized ferredoxin + Monogalactosyldiacylglycerol (1-(9Z,12Z)-octadecadienoyl,2-hexadecanoyl, 18:2(9Z,12Z)/16:0) + 4 NADPH + O2 → Reduced ferredoxin + 2 H2O + Monogalactosyldiacylglycerol (1-(9Z,12Z)-octadecadienoyl,2-(7Z)-hexadecenoyl, 18:2(9Z,12Z)/16:1(7Z)) + 4 NADP+ in the cytoplasm. Monogalatcosyldiacylglycerol palmitate delta7-desaturase (18:2(9Z,12Z)/16:1(7Z)), no gene assigned.
- Oxidized ferredoxin + Monogalactosyldiacylglycerol (1-(9Z,12Z)-octadecadienoyl,2-(7Z)-hexadecenoyl, 18:2(9Z,12Z)/16:1(7Z)) + 4 NADPH + O2 → Reduced ferredoxin + 2 H2O + Monogalactosyldiacylglycerol (1-(9Z,12Z)-octadecadienoyl,2-(7Z,10Z)-hexadecadienoyl, 18:2(9Z,12Z)/16:2(7Z,10Z)) + 4 NADP+ in the cytoplasm. Omega-6 desaturase (18:2(9Z,12Z)/16:2(7Z,10Z)) (MGDG), no gene assigned.
- Oxidized ferredoxin + Monogalactosyldiacylglycerol (1-(9Z,12Z)-octadecadienoyl,2-(7Z,10Z)-hexadecadienoyl, 18:2(9Z,12Z)/16:2(7Z,10Z)) + 4 NADPH + O2 → Reduced ferredoxin + 2 H2O + Monogalactosyldiacylglycerol (1-(9Z,12Z)-octadecadienoyl,2-(7Z,10Z,13Z)-hexadecatrienoyl, 18:2(9Z,12Z)/16:3(7Z,10Z,13Z)) + 4 NADP+ in the cytoplasm. Omega-3 desaturase (18:2(9Z,12Z)/16:3(7Z,10Z,13Z)) (MGDG), no gene assigned.
- Oxidized ferredoxin + Monogalactosyldiacylglycerol (1-(9Z,12Z)-octadecadienoyl,2-(7Z,10Z,13Z)-hexadecatrienoyl, 18:2(9Z,12Z)/16:3(7Z,10Z,13Z)) + 4 NADPH + O2 → Reduced ferredoxin + 2 H2O + Monogalactosyldiacylglycerol (1-(9Z,12Z)-octadecadienoyl,2-(4Z,7Z,10Z,13Z)-hexadecatetraenoyl, 18:2(9Z,12Z)/16:4(4Z,7Z,10Z,13Z)) + 4 NADP+ in the cytoplasm. Monogalatcosyldiacylglycerol 16-carbon delta4-desaturase (18:2(9Z,12Z)/16:4(4Z,7Z,10Z,13Z)), no gene assigned.
- Oxidized ferredoxin + Monogalactosyldiacylglycerol (1-(9Z,12Z)-octadecadienoyl,2-(4Z,7Z,10Z,13Z)-hexadecatetraenoyl, 18:2(9Z,12Z)/16:4(4Z,7Z,10Z,13Z)) + 4 NADPH + O2 → Reduced ferredoxin + 2 H2O + Monogalactosyldiacylglycerol (1-(9Z,12Z,15Z)-octadecatrienoyl,2-(4Z,7Z,10Z,13Z)-hexadecatetraenoyl, 18:3(9Z,12Z,15Z)/16:4(4Z,7Z,10Z,13Z)) + 4 NADP+ in the cytoplasm. Omega-3 desaturase (18:3(9Z,12Z,15Z)/16:4(4Z,7Z,10Z,13Z)) (MGDG), no gene assigned.
- Oxidized ferredoxin + Monogalactosyldiacylglycerol (1-(9Z,12Z)-octadecadienoyl,2-(7Z,10Z,13Z)-hexadecatrienoyl, 18:2(9Z,12Z)/16:3(7Z,10Z,13Z)) + 4 NADPH + O2 → Reduced ferredoxin + 2 H2O + Monogalactosyldiacylglycerol (1-(9Z,12Z,15Z)-octadecatrienoyl,2-(7Z,10Z,13Z)-hexadecatrienoyl, 18:3(9Z,12Z,15Z)/16:3(7Z,10Z,13Z)) + 4 NADP+ in the cytoplasm. Omega-3 desaturase (18:3(9Z,12Z,15Z)/16:3(7Z,10Z,13Z)) (MGDG), no gene assigned.
- Oxidized ferredoxin + Monogalactosyldiacylglycerol (1-(9Z,12Z,15Z)-octadecatrienoyl,2-(7Z,10Z,13Z)-hexadecatrienoyl, 18:3(9Z,12Z,15Z)/16:3(7Z,10Z,13Z)) + 4 NADPH + O2 → Reduced ferredoxin + 2 H2O + Monogalactosyldiacylglycerol (1-(9Z,12Z,15Z)-octadecatrienoyl,2-(4Z,7Z,10Z,13Z)-hexadecatetraenoyl, 18:3(9Z,12Z,15Z)/16:4(4Z,7Z,10Z,13Z)) + 4 NADP+ in the cytoplasm. Omega-3 desaturase (18:3(9Z,12Z,15Z)/16:4(4Z,7Z,10Z,13Z)) (MGDG), no gene assigned.
- Oxidized ferredoxin + Monogalactosyldiacylglycerol (1-(9Z,12Z)-octadecadienoyl,2-(7Z,10Z)-hexadecadienoyl, 18:2(9Z,12Z)/16:2(7Z,10Z)) + 4 NADPH + O2 → Reduced ferredoxin + 2 H2O + Monogalactosyldiacylglycerol (1-(9Z,12Z,15Z)-octadecatrienoyl,2-(7Z,10Z)-hexadecadienoyl, 18:3(9Z,12Z,15Z)/16:2(7Z,10Z)) + 4 NADP+ in the cytoplasm. Omega-3 desaturase (18:3(9Z,12Z,15Z)/16:2(7Z,10Z)) (MGDG), no gene assigned.
- Oxidized ferredoxin + Monogalactosyldiacylglycerol (1-(9Z,12Z,15Z)-octadecatrienoyl,2-(7Z,10Z)-hexadecadienoyl, 18:3(9Z,12Z,15Z)/16:2(7Z,10Z)) + 4 NADPH + O2 → Reduced ferredoxin + 2 H2O + Monogalactosyldiacylglycerol (1-(9Z,12Z,15Z)-octadecatrienoyl,2-(4Z,7Z,10Z)-hexadecatrienoyl, 18:3(9Z,12Z,15Z)/16:3(4Z,7Z,10Z)) + 4 NADP+ in the cytoplasm. Monogalatcosyldiacylglycerol 16-carbon delta4-desaturase (18:3(9Z,12Z,15Z)/16:3(4Z,7Z,10Z)), no gene assigned.
- Oxidized ferredoxin + Monogalactosyldiacylglycerol (1-(9Z,12Z,15Z)-octadecatrienoyl,2-(4Z,7Z,10Z)-hexadecatrienoyl, 18:3(9Z,12Z,15Z)/16:3(4Z,7Z,10Z)) + 4 NADPH + O2 → Reduced ferredoxin + 2 H2O + Monogalactosyldiacylglycerol (1-(9Z,12Z,15Z)-octadecatrienoyl,2-(4Z,7Z,10Z,13Z)-hexadecatetraenoyl, 18:3(9Z,12Z,15Z)/16:4(4Z,7Z,10Z,13Z)) + 4 NADP+ in the cytoplasm. Monogalatcosyldiacylglycerol 16-carbon delta4-desaturase (18:3(9Z,12Z,15Z)/16:4(4Z,7Z,10Z,13Z)), no gene assigned.
- Oxidized ferredoxin + Monogalactosyldiacylglycerol (1-(9Z,12Z,15Z)-octadecatrienoyl,2-(7Z,10Z)-hexadecadienoyl, 18:3(9Z,12Z,15Z)/16:2(7Z,10Z)) + 4 NADPH + O2 → Reduced ferredoxin + 2 H2O + Monogalactosyldiacylglycerol (1-(9Z,12Z,15Z)-octadecatrienoyl,2-(7Z,10Z,13Z)-hexadecatrienoyl, 18:3(9Z,12Z,15Z)/16:3(7Z,10Z,13Z)) + 4 NADP+ in the cytoplasm. Omega-3 desaturase (18:3(9Z,12Z,15Z)/16:3(7Z,10Z,13Z)) (MGDG), no gene assigned.
- Oxidized ferredoxin + Monogalactosyldiacylglycerol (1-(9Z,12Z)-octadecadienoyl,2-(7Z,10Z)-hexadecadienoyl, 18:2(9Z,12Z)/16:2(7Z,10Z)) + 4 NADPH + O2 → Reduced ferredoxin + 2 H2O + Monogalactosyldiacylglycerol (1-(9Z,12Z)-octadecadienoyl,2-(4Z,7Z,10Z)-hexadecatrienoyl, 18:2(9Z,12Z)/16:3(4Z,7Z,10Z)) + 4 NADP+ in the cytoplasm. Monogalatcosyldiacylglycerol 16-carbon delta4-desaturase (18:2(9Z,12Z)/16:3(4Z,7Z,10Z)), no gene assigned.
- Oxidized ferredoxin + Monogalactosyldiacylglycerol (1-(9Z,12Z)-octadecadienoyl,2-(4Z,7Z,10Z)-hexadecatrienoyl, 18:2(9Z,12Z)/16:3(4Z,7Z,10Z)) + 4 NADPH + O2 → Reduced ferredoxin + 2 H2O + Monogalactosyldiacylglycerol (1-(9Z,12Z,15Z)-octadecatrienoyl,2-(4Z,7Z,10Z)-hexadecatrienoyl, 18:3(9Z,12Z,15Z)/16:3(4Z,7Z,10Z)) + 4 NADP+ in the cytoplasm. Omega-3 desaturase (18:3(9Z,12Z,15Z)/16:3(4Z,7Z,10Z)) (MGDG), no gene assigned.
- Oxidized ferredoxin + Monogalactosyldiacylglycerol (1-(9Z,12Z)-octadecadienoyl,2-(4Z,7Z,10Z)-hexadecatrienoyl, 18:2(9Z,12Z)/16:3(4Z,7Z,10Z)) + 4 NADPH + O2 → Reduced ferredoxin + 2 H2O + Monogalactosyldiacylglycerol (1-(9Z,12Z)-octadecadienoyl,2-(4Z,7Z,10Z,13Z)-hexadecatetraenoyl, 18:2(9Z,12Z)/16:4(4Z,7Z,10Z,13Z)) + 4 NADP+ in the cytoplasm. Omega-3 desaturase (18:2(9Z,12Z)/16:4(4Z,7Z,10Z,13Z)), no gene assigned.
- Oxidized ferredoxin + Monogalactosyldiacylglycerol (1-(9Z,12Z)-octadecadienoyl,2-hexadecanoyl, 18:2(9Z,12Z)/16:0) + 4 NADPH + O2 → Reduced ferredoxin + 2 H2O + Monogalactosyldiacylglycerol (1-(9Z,12Z,15Z)-octadecatrienoyl,2-hexadecanoyl, 18:3(9Z,12Z,15Z)/16:0) + 4 NADP+ in the cytoplasm. Omega-3 desaturase (18:3(9Z,12Z,15Z)/16:0) (MGDG), no gene assigned.
- Oxidized ferredoxin + 4 NADPH + O2 + Sulfoquinovosyldiacylglycerol (1-(9Z)-octadecenoyl,2-hexadecanoyl, 18:1(9Z)/16:0) → Reduced ferredoxin + 2 H2O + 4 NADP+ + Sulfoquinovosyldiacylglycerol (1-(9Z,12Z)-octadecadienoyl,2-hexadecanoyl, 18:2(9Z,12Z)/16:0) in the cytoplasm. Omega-6 desaturase (18:2(9Z,12Z)/16:0) (SQDG), no gene assigned.
- Oxidized ferredoxin + 4 NADPH + O2 + Sulfoquinovosyldiacylglycerol (1-(9Z,12Z)-octadecadienoyl,2-hexadecanoyl, 18:2(9Z,12Z)/16:0) → Reduced ferredoxin + 2 H2O + 4 NADP+ + Sulfoquinovosyldiacylglycerol (1-(9Z,12Z,15Z)-octadecatrienoyl,2-hexadecanoyl, 18:3(9Z,12Z,15Z)/16:0) in the cytoplasm. Omega-3 desaturase (18:3(9Z,12Z,15Z)/16:0) (SQDG), no gene assigned.
- Digalactosyldiacylglycerol (1-(9Z)-octadecenoyl,2-(9Z)-hexadecenoyl, 18:1(9Z)/16:1(9Z)) + Oxidized ferredoxin + 4 NADPH + O2 → Digalactosyldiacylglycerol (1-(9Z,12Z)-octadecadienoyl,2-(9Z)-hexadecenoyl, 18:2(9Z,12Z)/16:1(9Z)) + Reduced ferredoxin + 2 H2O + 4 NADP+ in the cytoplasm. Omega-6 desaturase (18:2(9Z,12Z)/16:1(9Z)) (DGDG), no gene assigned.
- Digalactosyldiacylglycerol (1-(9Z)-octadecenoyl,2-hexadecanoyl, 18:1(9Z)/16:0) + Oxidized ferredoxin + 4 NADPH + O2 → Digalactosyldiacylglycerol (1-(9Z)-octadecenoyl,2-(7Z)-hexadecenoyl, 18:1(9Z)/16:1(7Z)) + Reduced ferredoxin + 2 H2O + 4 NADP+ in the cytoplasm. Digalatcosyldiacylglycerol palmitate delta7-desaturase (18:1(9Z)/16:1(7Z)), no gene assigned.
- Digalactosyldiacylglycerol (1-(9Z)-octadecenoyl,2-(7Z)-hexadecenoyl, 18:1(9Z)/16:1(7Z)) + Oxidized ferredoxin + 4 NADPH + O2 → Digalactosyldiacylglycerol (1-(9Z)-octadecenoyl,2-(7Z,10Z)-hexadecadienoyl, 18:1(9Z)/16:2(7Z,10Z)) + Reduced ferredoxin + 2 H2O + 4 NADP+ in the cytoplasm. Omega-6 desaturase (18:1(9Z)/16:2(7Z,10Z)) (DGDG), no gene assigned.
- Digalactosyldiacylglycerol (1-(9Z)-octadecenoyl,2-(7Z,10Z)-hexadecadienoyl, 18:1(9Z)/16:2(7Z,10Z)) + Oxidized ferredoxin + 4 NADPH + O2 → Digalactosyldiacylglycerol (1-(9Z,12Z)-octadecadienoyl,2-(7Z,10Z)-hexadecadienoyl, 18:2(9Z,12Z)/16:2(7Z,10Z)) + Reduced ferredoxin + 2 H2O + 4 NADP+ in the cytoplasm. Omega-6 desaturase (18:2(9Z,12Z)/16:2(7Z,10Z)) (DGDG), no gene assigned.
- Digalactosyldiacylglycerol (1-(9Z,12Z)-octadecadienoyl,2-(7Z,10Z)-hexadecadienoyl, 18:2(9Z,12Z)/16:2(7Z,10Z)) + Oxidized ferredoxin + 4 NADPH + O2 → Digalactosyldiacylglycerol (1-(9Z,12Z)-octadecadienoyl,2-(4Z,7Z,10Z)-hexadecatrienoyl, 18:2(9Z,12Z)/16:3(4Z,7Z,10Z)) + Reduced ferredoxin + 2 H2O + 4 NADP+ in the cytoplasm. Digalatcosyldiacylglycerol 16-carbon delta4-desaturase (18:2(9Z,12Z)/16:3(4Z,7Z,10Z)), no gene assigned.
- Digalactosyldiacylglycerol (1-(9Z,12Z)-octadecadienoyl,2-(4Z,7Z,10Z)-hexadecatrienoyl, 18:2(9Z,12Z)/16:3(4Z,7Z,10Z)) + Oxidized ferredoxin + 4 NADPH + O2 → Digalactosyldiacylglycerol (1-(9Z,12Z,15Z)-octadecatrienoyl,2-(4Z,7Z,10Z)-hexadecatrienoyl, 18:3(9Z,12Z,15Z)/16:3(4Z,7Z,10Z)) + Reduced ferredoxin + 2 H2O + 4 NADP+ in the cytoplasm. Omega-3 desaturase (18:3(9Z,12Z,15Z)/16:3(4Z,7Z,10Z)) (DGDG), no gene assigned.
- Digalactosyldiacylglycerol (1-(9Z,12Z,15Z)-octadecatrienoyl,2-(4Z,7Z,10Z)-hexadecatrienoyl, 18:3(9Z,12Z,15Z)/16:3(4Z,7Z,10Z)) + Oxidized ferredoxin + 4 NADPH + O2 → Digalactosyldiacylglycerol (1-(9Z,12Z,15Z)-octadecatrienoyl,2-(4Z,7Z,10Z,13Z)-hexadecatetraenoyl, 18:3(9Z,12Z,15Z)/16:4(4Z,7Z,10Z,13Z)) + Reduced ferredoxin + 2 H2O + 4 NADP+ in the cytoplasm. Digalatcosyldiacylglycerol 16-carbon delta4-desaturase (18:3(9Z,12Z,15Z)/16:4(4Z,7Z,10Z,13Z)), no gene assigned.
- Digalactosyldiacylglycerol (1-(9Z,12Z)-octadecadienoyl,2-(7Z,10Z)-hexadecadienoyl, 18:2(9Z,12Z)/16:2(7Z,10Z)) + Oxidized ferredoxin + 4 NADPH + O2 → Digalactosyldiacylglycerol (1-(9Z,12Z)-octadecadienoyl,2-(7Z,10Z,13Z)-hexadecatrienoyl, 18:2(9Z,12Z)/16:3(7Z,10Z,13Z)) + Reduced ferredoxin + 2 H2O + 4 NADP+ in the cytoplasm. Omega-3 desaturase (18:2(9Z,12Z)/16:3(7Z,10Z,13Z)) (DGDG), no gene assigned.
- Digalactosyldiacylglycerol (1-(9Z,12Z)-octadecadienoyl,2-(7Z,10Z,13Z)-hexadecatrienoyl, 18:2(9Z,12Z)/16:3(7Z,10Z,13Z)) + Oxidized ferredoxin + 4 NADPH + O2 → Digalactosyldiacylglycerol (1-(9Z,12Z,15Z)-octadecatrienoyl,2-(7Z,10Z,13Z)-hexadecatrienoyl, 18:3(9Z,12Z,15Z)/16:3(7Z,10Z,13Z)) + Reduced ferredoxin + 2 H2O + 4 NADP+ in the cytoplasm. Omega-3 desaturase (18:3(9Z,12Z,15Z)/16:3(7Z,10Z,13Z)) (DGDG), no gene assigned.
- Digalactosyldiacylglycerol (1-(9Z,12Z,15Z)-octadecatrienoyl,2-(7Z,10Z,13Z)-hexadecatrienoyl, 18:3(9Z,12Z,15Z)/16:3(7Z,10Z,13Z)) + Oxidized ferredoxin + 4 NADPH + O2 → Digalactosyldiacylglycerol (1-(9Z,12Z,15Z)-octadecatrienoyl,2-(4Z,7Z,10Z,13Z)-hexadecatetraenoyl, 18:3(9Z,12Z,15Z)/16:4(4Z,7Z,10Z,13Z)) + Reduced ferredoxin + 2 H2O + 4 NADP+ in the cytoplasm. Omega-3 desaturase (18:3(9Z,12Z,15Z)/16:4(4Z,7Z,10Z,13Z)) (DGDG), no gene assigned.
- Digalactosyldiacylglycerol (1-(9Z,12Z)-octadecadienoyl,2-(7Z,10Z)-hexadecadienoyl, 18:2(9Z,12Z)/16:2(7Z,10Z)) + Oxidized ferredoxin + 4 NADPH + O2 → Digalactosyldiacylglycerol (1-(9Z,12Z,15Z)-octadecatrienoyl,2-(7Z,10Z)-hexadecadienoyl, 18:3(9Z,12Z,15Z)/16:2(7Z,10Z)) + Reduced ferredoxin + 2 H2O + 4 NADP+ in the cytoplasm. Omega-3 desaturase (18:3(9Z,12Z,15Z)/16:2(7Z,10Z)) (DGDG), no gene assigned.
- Digalactosyldiacylglycerol (1-(9Z,12Z,15Z)-octadecatrienoyl,2-(7Z,10Z)-hexadecadienoyl, 18:3(9Z,12Z,15Z)/16:2(7Z,10Z)) + Oxidized ferredoxin + 4 NADPH + O2 → Digalactosyldiacylglycerol (1-(9Z,12Z,15Z)-octadecatrienoyl,2-(7Z,10Z,13Z)-hexadecatrienoyl, 18:3(9Z,12Z,15Z)/16:3(7Z,10Z,13Z)) + Reduced ferredoxin + 2 H2O + 4 NADP+ in the cytoplasm. Omega-3 desaturase (18:3(9Z,12Z,15Z)/16:3(7Z,10Z,13Z)) (DGDG), no gene assigned.
- Digalactosyldiacylglycerol (1-(9Z,12Z,15Z)-octadecatrienoyl,2-(7Z,10Z)-hexadecadienoyl, 18:3(9Z,12Z,15Z)/16:2(7Z,10Z)) + Oxidized ferredoxin + 4 NADPH + O2 → Digalactosyldiacylglycerol (1-(9Z,12Z,15Z)-octadecatrienoyl,2-(4Z,7Z,10Z)-hexadecatrienoyl, 18:3(9Z,12Z,15Z)/16:3(4Z,7Z,10Z)) + Reduced ferredoxin + 2 H2O + 4 NADP+ in the cytoplasm. Digalatcosyldiacylglycerol 16-carbon delta4-desaturase (18:3(9Z,12Z,15Z)/16:3(4Z,7Z,10Z)), no gene assigned.
- Digalactosyldiacylglycerol (1-(9Z)-octadecenoyl,2-(7Z,10Z)-hexadecadienoyl, 18:1(9Z)/16:2(7Z,10Z)) + Oxidized ferredoxin + 4 NADPH + O2 → Digalactosyldiacylglycerol (1-(9Z)-octadecenoyl,2-(7Z,10Z,13Z)-hexadecatrienoyl, 18:1(9Z)/16:3(7Z,10Z,13Z)) + Reduced ferredoxin + 2 H2O + 4 NADP+ in the cytoplasm. Omega-3 desaturase (18:1(9Z)/16:3(7Z,10Z,13Z)) (DGDG), no gene assigned.
- Digalactosyldiacylglycerol (1-(9Z)-octadecenoyl,2-(7Z,10Z,13Z)-hexadecatrienoyl, 18:1(9Z)/16:3(7Z,10Z,13Z)) + Oxidized ferredoxin + 4 NADPH + O2 → Digalactosyldiacylglycerol (1-(9Z,12Z)-octadecadienoyl,2-(7Z,10Z,13Z)-hexadecatrienoyl, 18:2(9Z,12Z)/16:3(7Z,10Z,13Z)) + Reduced ferredoxin + 2 H2O + 4 NADP+ in the cytoplasm. Omega-6 desaturase (18:2(9Z,12Z)/16:3(7Z,10Z,13Z)) (DGDG), no gene assigned.
- Digalactosyldiacylglycerol (1-(9Z)-octadecenoyl,2-(7Z,10Z)-hexadecadienoyl, 18:1(9Z)/16:2(7Z,10Z)) + Oxidized ferredoxin + 4 NADPH + O2 → Digalactosyldiacylglycerol (1-(9Z)-octadecenoyl,2-(4Z,7Z,10Z)-hexadecatrienoyl, 18:1(9Z)/16:3(4Z,7Z,10Z)) + Reduced ferredoxin + 2 H2O + 4 NADP+ in the cytoplasm. Digalatcosyldiacylglycerol 16-carbon delta4-desaturase (18:1(9Z)/16:3(4Z,7Z,10Z)), no gene assigned.
- Digalactosyldiacylglycerol (1-(9Z)-octadecenoyl,2-(4Z,7Z,10Z)-hexadecatrienoyl, 18:1(9Z)/16:3(4Z,7Z,10Z)) + Oxidized ferredoxin + 4 NADPH + O2 → Digalactosyldiacylglycerol (1-(9Z,12Z)-octadecadienoyl,2-(4Z,7Z,10Z)-hexadecatrienoyl, 18:2(9Z,12Z)/16:3(4Z,7Z,10Z)) + Reduced ferredoxin + 2 H2O + 4 NADP+ in the cytoplasm. Omega-6 desaturase (18:2(9Z,12Z)/16:3(4Z,7Z,10Z)), no gene assigned.
- Digalactosyldiacylglycerol (1-(9Z)-octadecenoyl,2-(7Z)-hexadecenoyl, 18:1(9Z)/16:1(7Z)) + Oxidized ferredoxin + 4 NADPH + O2 → Digalactosyldiacylglycerol (1-(9Z,12Z)-octadecadienoyl,2-(7Z)-hexadecenoyl, 18:2(9Z,12Z)/16:1(7Z)) + Reduced ferredoxin + 2 H2O + 4 NADP+ in the cytoplasm. Omega-6 desaturase (18:2(9Z,12Z)/16:1(7Z)) (DGDG), no gene assigned.
- Digalactosyldiacylglycerol (1-(9Z,12Z)-octadecadienoyl,2-(7Z)-hexadecenoyl, 18:2(9Z,12Z)/16:1(7Z)) + Oxidized ferredoxin + 4 NADPH + O2 → Digalactosyldiacylglycerol (1-(9Z,12Z)-octadecadienoyl,2-(7Z,10Z)-hexadecadienoyl, 18:2(9Z,12Z)/16:2(7Z,10Z)) + Reduced ferredoxin + 2 H2O + 4 NADP+ in the cytoplasm. Omega-6 desaturase (18:2(9Z,12Z)/16:2(7Z,10Z)) (DGDG), no gene assigned.
- Oxidized ferredoxin + Monogalactosyldiacylglycerol (1-(9Z)-octadecenoyl,2-hexadecanoyl, 18:1(9Z)/16:0) + 4 NADPH + O2 → Reduced ferredoxin + 2 H2O + Monogalactosyldiacylglycerol (1-(9Z)-octadecenoyl,2-(7Z)-hexadecenoyl, 18:1(9Z)/16:1(7Z)) + 4 NADP+ in the cytoplasm. Monogalatcosyldiacylglycerol palmitate delta7-desaturase (18:1(9Z)/16:1(7Z)), no gene assigned.
- Oxidized ferredoxin + Monogalactosyldiacylglycerol (1-(9Z)-octadecenoyl,2-(7Z)-hexadecenoyl, 18:1(9Z)/16:1(7Z)) + 4 NADPH + O2 → Reduced ferredoxin + 2 H2O + Monogalactosyldiacylglycerol (1-(9Z,12Z)-octadecadienoyl,2-(7Z)-hexadecenoyl, 18:2(9Z,12Z)/16:1(7Z)) + 4 NADP+ in the cytoplasm. Omega-6 desaturase (18:2(9Z,12Z)/16:1(7Z)) (MGDG), no gene assigned.
- Oxidized ferredoxin + Monogalactosyldiacylglycerol (1-(9Z)-octadecenoyl,2-(7Z)-hexadecenoyl, 18:1(9Z)/16:1(7Z)) + 4 NADPH + O2 → Reduced ferredoxin + 2 H2O + Monogalactosyldiacylglycerol (1-(9Z)-octadecenoyl,2-(7Z,10Z)-hexadecadienoyl, 18:1(9Z)/16:2(7Z,10Z)) + 4 NADP+ in the cytoplasm. Omega-6 desaturase (18:1(9Z)/16:2(7Z,10Z)) (MGDG), no gene assigned.
- Oxidized ferredoxin + Monogalactosyldiacylglycerol (1-(9Z)-octadecenoyl,2-(7Z,10Z)-hexadecadienoyl, 18:1(9Z)/16:2(7Z,10Z)) + 4 NADPH + O2 → Reduced ferredoxin + 2 H2O + Monogalactosyldiacylglycerol (1-(9Z)-octadecenoyl,2-(7Z,10Z,13Z)-hexadecatrienoyl, 18:1(9Z)/16:3(7Z,10Z,13Z)) + 4 NADP+ in the cytoplasm. Omega-3 desaturase (18:1(9Z)/16:3(7Z,10Z,13Z)) (MGDG), no gene assigned.
- Oxidized ferredoxin + Monogalactosyldiacylglycerol (1-(9Z)-octadecenoyl,2-(7Z,10Z,13Z)-hexadecatrienoyl, 18:1(9Z)/16:3(7Z,10Z,13Z)) + 4 NADPH + O2 → Reduced ferredoxin + 2 H2O + Monogalactosyldiacylglycerol (1-(9Z)-octadecenoyl,2-(4Z,7Z,10Z,13Z)-hexadecatetraenoyl, 18:1(9Z)/16:4(4Z,7Z,10Z,13Z)) + 4 NADP+ in the cytoplasm. Monogalatcosyldiacylglycerol 16-carbon delta4-desaturase (18:1(9Z)/16:4(4Z,7Z,10Z,13Z)), no gene assigned.
- Oxidized ferredoxin + Monogalactosyldiacylglycerol (1-(9Z)-octadecenoyl,2-(4Z,7Z,10Z,13Z)-hexadecatetraenoyl, 18:1(9Z)/16:4(4Z,7Z,10Z,13Z)) + 4 NADPH + O2 → Reduced ferredoxin + 2 H2O + Monogalactosyldiacylglycerol (1-(9Z,12Z)-octadecadienoyl,2-(4Z,7Z,10Z,13Z)-hexadecatetraenoyl, 18:2(9Z,12Z)/16:4(4Z,7Z,10Z,13Z)) + 4 NADP+ in the cytoplasm. Omega-6 desaturase (18:2(9Z,12Z)/16:4(4Z,7Z,10Z,13Z)), no gene assigned.
- Oxidized ferredoxin + Monogalactosyldiacylglycerol (1-(9Z)-octadecenoyl,2-(7Z,10Z,13Z)-hexadecatrienoyl, 18:1(9Z)/16:3(7Z,10Z,13Z)) + 4 NADPH + O2 → Reduced ferredoxin + 2 H2O + Monogalactosyldiacylglycerol (1-(9Z,12Z)-octadecadienoyl,2-(7Z,10Z,13Z)-hexadecatrienoyl, 18:2(9Z,12Z)/16:3(7Z,10Z,13Z)) + 4 NADP+ in the cytoplasm. Omega-6 desaturase (18:2(9Z,12Z)/16:3(7Z,10Z,13Z)) (MGDG), no gene assigned.
- Oxidized ferredoxin + Monogalactosyldiacylglycerol (1-(9Z)-octadecenoyl,2-(7Z,10Z)-hexadecadienoyl, 18:1(9Z)/16:2(7Z,10Z)) + 4 NADPH + O2 → Reduced ferredoxin + 2 H2O + Monogalactosyldiacylglycerol (1-(9Z,12Z)-octadecadienoyl,2-(7Z,10Z)-hexadecadienoyl, 18:2(9Z,12Z)/16:2(7Z,10Z)) + 4 NADP+ in the cytoplasm. Omega-6 desaturase (18:2(9Z,12Z)/16:2(7Z,10Z)) (MGDG), no gene assigned.
- Digalactosyldiacylglycerol (1-(9Z)-octadecenoyl,2-hexadecanoyl, 18:1(9Z)/16:0) + Oxidized ferredoxin + 4 NADPH + O2 → Digalactosyldiacylglycerol (1-(9Z,12Z)-octadecadienoyl,2-hexadecanoyl, 18:2(9Z,12Z)/16:0) + Reduced ferredoxin + 2 H2O + 4 NADP+ in the cytoplasm. Omega-6 desaturase (18:2(9Z,12Z)/16:0) (DGDG), no gene assigned.
- Digalactosyldiacylglycerol (1-(9Z,12Z)-octadecadienoyl,2-hexadecanoyl, 18:2(9Z,12Z)/16:0) + Oxidized ferredoxin + 4 NADPH + O2 → Digalactosyldiacylglycerol (1-(9Z,12Z,15Z)-octadecatrienoyl,2-hexadecanoyl, 18:3(9Z,12Z,15Z)/16:0) + Reduced ferredoxin + 2 H2O + 4 NADP+ in the cytoplasm. Omega-3 desaturase (18:3(9Z,12Z,15Z)/16:0) (DGDG), no gene assigned.
- Digalactosyldiacylglycerol (1-(9Z,12Z)-octadecadienoyl,2-hexadecanoyl, 18:2(9Z,12Z)/16:0) + Oxidized ferredoxin + 4 NADPH + O2 → Digalactosyldiacylglycerol (1-(9Z,12Z)-octadecadienoyl,2-(7Z)-hexadecenoyl, 18:2(9Z,12Z)/16:1(7Z)) + Reduced ferredoxin + 2 H2O + 4 NADP+ in the cytoplasm. Digalatcosyldiacylglycerol palmitate delta7-desaturase (18:2(9Z,12Z)/16:1(7Z)), no gene assigned.
- Oxidized ferredoxin + Monogalactosyldiacylglycerol (1-(9Z)-octadecenoyl,2-(9Z)-hexadecenoyl, 18:1(9Z)/16:1(9Z)) + 4 NADPH + O2 → Reduced ferredoxin + 2 H2O + Monogalactosyldiacylglycerol (1-(9Z,12Z)-octadecadienoyl,2-(9Z)-hexadecenoyl, 18:2(9Z,12Z)/16:1(9Z)) + 4 NADP+ in the cytoplasm. Omega-6 desaturase (18:2(9Z,12Z)/16:1(9Z)) (MGDG), no gene assigned.

Subsystem: Glycerolipid metabolism